The Consensus Genome-Scale Metabolic Model of Yeast (hongzhonglu/digital_cell_course): Alternate carbon metabolism
Organism: Saccharomyces cerevisiae S288C
13 reactions and 7 genes.

- D-arabinose + NAD => D-arabinono-1,4-lactone + H+ + NADH in the cytoplasm. D-arabinose 1-dehydrogenase (NAD) (EC 1.1.1.116), encoded by ARA2 [YMR041C]. PMID 17097644.
- H2O + S-formylglutathione => formate + glutathione + H+ in the cytoplasm. S-formylglutathione hydralase (EC 3.1.2.12), encoded by YJL068C. rxnDirection curated (PR #227)
- H2O + 2-deoxy-D-glucose 6-phosphate <=> phosphate + 2-deoxy-D-glucose in the cytoplasm. 2-Deoxy-D-glucose 6-phosphate phosphohydrolase (EC 3.1.3.68), encoded by DOG2 [YHR043C] or DOG1 [YHR044C]. added after new annotation (PR #142)
- H2O + 4-nitrophenyl phosphate <=> H+ + phosphate + 4-nitrophenol in the cytoplasm. 4-nitrophenyl phosphate phosphohydrolase (EC 3.1.3.41), encoded by PHO13 [YDL236W]. added after new annotation (PR #142)
- H2O + NAD + trans-3-Chloroallyl aldehyde <=> 2 H+ + NADH + trans-3-Chloroacrylic acid in the cytoplasm. Fatty aldehyde dehydrogenase HFD1 (EC 1.2.1.3), encoded by HFD1 [YMR110C]. added after new annotation (PR #142) | model.S(942,3664) curated (PR #222) | model.S(947,3664) curated (PR #222)
- H2O + NAD + cis-3-Chloroallyl aldehyde <=> 2 H+ + NADH + cis-3-Chloroacrylic acid in the cytoplasm. Fatty aldehyde dehydrogenase HFD1 (EC 1.2.1.3), encoded by HFD1 [YMR110C]. added after new annotation (PR #142) | model.S(942,3665) curated (PR #222) | model.S(947,3665) curated (PR #222)
- H2O + NAD + Chloroacetaldehyde <=> 2 H+ + NADH + Chloroacetic acid in the cytoplasm. Chloroacetaldehyde:NAD+ oxidoreductase (EC 1.2.1.3), encoded by HFD1 [YMR110C]. added after new annotation (PR #142) | model.S(601,3666) curated (PR #222)
- H2O + NAD + Perillyl aldehyde <=> 2 H+ + NADH + Perillic acid in the cytoplasm. Aldehyde:NAD+ oxidoreductase (EC 1.2.1.3), encoded by HFD1 [YMR110C]. added after new annotation (PR #142) | model.S(601,3667) curated (PR #222)
- H2O + methyl alpha-D-glucopyranoside <=> D-glucose + methanol in the cytoplasm. beta-glucosidase (methyl-alpha-D-glucoside) (EC 3.2.1.21), no gene assigned. added after the Biolog update (PR #149); seed:rxn09978;methyl alpha-D-glucopyranoside_C Source | MetaNetX ID curated (PR #220)
- D-arabinose + H+ + NADPH => NADP(+) + D-arabinitol in the cytoplasm. arabinose reductase (D-arabinose), no gene assigned. added after the Biolog update (PR #149); D-arabinose_C Source
- D-arabinose + NADP(+) => D-arabinono-1,4-lactone + H+ + NADPH in the cytoplasm. D-arabinose 1-dehydrogenase (NADP) (EC 1.1.1.117), encoded by ARA1 [YBR149W].
- acetate + H+ + Hydroquinone => H2O + 4-hydroxyphenyl acetate in the cytoplasm. Carboxylic ester hydrolases (EC 3.1.1.-, 3.1.1.2), no gene assigned. metabolites observed in metabolomics data (PR #156)
- H+ + 3-oxopropanoate => acetaldehyde + CO2 in the cytoplasm. 3-oxopropanoate carboxy-lyase (EC 4.1.1.-, 4.2.1.155), no gene assigned. metabolites observed in metabolomics data (PR #156)

Genes: ARA2, ARA1, YJL068C, DOG2, DOG1, PHO13, HFD1